One subsystem of MegaModel for ASV00030;seqs=1023078;samples=1476 from 1 members (ModelSEED/MicrobiomeNotebooks), a genome-scale metabolic model of an organism or community that the file does not name: 5 reactions and 6 genes.
The model file names no subsystems; reactions are grouped by the subsystem or pathway that their identifiers have in BiGG, VMH, KEGG or MetaCyc, so a group may be only a fragment of its pathway.

- D-Fructose 6-phosphate + phosphate => Acetyl phosphate + D-Erythrose 4-phosphate + H2O in the cytosol. D-Fructose-6-phosphate D-erythrose-4-phosphate-lyase (EC 4.1.2.22), encoded by g.239965.CDS.286. MetaNetX MNXR84793.
- D-Fructose 1-phosphate <=> Dihydroxyacetone phosphate + D-Glyceraldehyde in the cytosol. D-Fructose 1-Phosphate D-Glyceraldehyde-3-Phosphate-Lyase (EC 4.1.2.13), encoded by g.239965.CDS.1524. Rhea 30854; KEGG R02568; MetaNetX MNXR99460.
- ATP + D-Glyceraldehyde => ADP + Glyceraldehyde 3-phosphate + H+ in the cytosol. Triokinase (EC 2.7.1.28), encoded by g.239965.CDS.667. KEGG R01059; MetaNetX MNXR104940.
- mannotriose (beta-1,4) + H2O <=> D-Galactose + Melibiose in the cytosol. Alpha-galactosidase (EC 3.2.1.22), encoded by g.239965.CDS.61 or g.239965.CDS.1569 or g.239965.CDS.1529. MetaNetX MNXR79744.
- D-Mannose 1-phosphate => D-Mannose 6-phosphate in the cytosol. PMANMi, no gene assigned.

Subsystem: Fructose and mannose metabolism